One subsystem of SRR9205994.asm1 (Gibbons-Lab/2021_microbiome_course_data), a genome-scale metabolic model of an organism or community that the file does not name: 7 reactions and 12 genes.
The model file names no subsystems; reactions are grouped by the subsystem or pathway that their identifiers have in BiGG, VMH, KEGG or MetaCyc, so a group may be only a fragment of its pathway.

- 4-Aminobutanoate [periplasm] + ATP [cytosol] + H2O [cytosol] → 4-Aminobutanoate [cytosol] + ADP [cytosol] + H+ [cytosol] + Phosphate [cytosol]. GABA transport via ABC system  periplasm, encoded by k141_3_259.
- L-alanine-L-glutamate [periplasm] + ATP [cytosol] + H2O [cytosol] → L-alanine-L-glutamate [cytosol] + ADP [cytosol] + H+ [cytosol] + Phosphate [cytosol]. L Alaninylglutamate  LalaLglu  transport via ABC system  periplasm, encoded by k141_37_97 and k141_3_262 and k141_40_160 and k141_40_161.
- ATP [cytosol] + L-Carnosine [periplasm] + H2O [cytosol] → ADP [cytosol] + L-Carnosine [cytosol] + H+ [cytosol] + Phosphate [cytosol]. Carnosine transport via ABC system  periplasm, encoded by k141_37_97 and k141_3_262 and k141_40_160 and k141_40_161.
- ATP [cytosol] + H2O [cytosol] + Phenylacetaldehyde [periplasm] → ADP [cytosol] + H+ [cytosol] + Phenylacetaldehyde [cytosol] + Phosphate [cytosol]. Phenylacetaldehyde transport via ABC system  periplasm, encoded by k141_40_175.
- ATP [cytosol] + H2O [cytosol] + Phenethylamine [periplasm] → ADP [cytosol] + H+ [cytosol] + Phenethylamine [cytosol] + Phosphate [cytosol]. Phenyl ethylamine transport via ABC system  periplasm, encoded by k141_40_175.
- ATP [cytosol] + H2O [cytosol] + Diphosphate [periplasm] → ADP [cytosol] + H+ [cytosol] + Phosphate [cytosol] + Diphosphate [cytosol]. Phosphate transport via ABC system  uptake  periplasm, encoded by (k141_94_71 and k141_94_72 and k141_94_73) or (k141_94_70 and k141_94_71 and k141_94_72 and k141_94_73).
- ATP [cytosol] + H2O [cytosol] + Urea [periplasm] → ADP [cytosol] + H+ [cytosol] + Phosphate [cytosol] + Urea [cytosol]. Urea transport via ABC system (periplasm), encoded by k141_3_236 and k141_99_34. Rhea 32803, 32804; MetaNetX MNXR105155.

Subsystem: Transport, ABC system